1496.0 (lanl/friendlyNets): Methane metabolism
Organism: Clostridioides difficile
4 reactions and 3 genes.
The model file names no subsystems; reactions are grouped by the subsystem or pathway that their identifiers have in BiGG, VMH, KEGG or MetaCyc, so a group may be only a fragment of its pathway.

reaction | equation | compartment | EC | gene rule | PMID
rxn04791_c0: S-(hydroxymethyl)glutathione synthase | Formaldehyde + GSH <-> S-(Hydroxymethyl)glutathione | cytosol | 4.4.1.22 | - | -
rxn00545_c0: ATP:D-fructose-6-phosphate 1-phosphotransferase | D-fructose-6-phosphate + ATP -> D-fructose-1,6-bisphosphate + ADP + H+ | cytosol | 2.7.1.11 | pfkA [WP_003429132.1] | -
rxn00549_c0: D-Fructose-1,6-bisphosphate 1-phosphohydrolase | H2O + D-fructose-1,6-bisphosphate -> Phosphate + D-fructose-6-phosphate | cytosol | 3.1.3.11 | WP_003428429.1 | -
rxn00786_c0: D-fructose-1,6-bisphosphate D-glyceraldehyde-3-phosphate-lyase (glycerone-phosphate-forming) | D-fructose-1,6-bisphosphate <-> Glycerone-phosphate + Glyceraldehyde3-phosphate | cytosol | 4.1.2.13 | fba [WP_003417352.1] | -